modelPP_Hemoglobin (edkerk/pcSecYeastSpecies): Reactions with no subsystem (part 3 of 115)
Organism: Komagataella phaffii GS115
18080 reactions and 849 genes.

456. ornithine transaminase
   2-Oxoglutarate + Ornithine => L-Glutamate + L-Glutamate 5-semialdehyde  (cytoplasm)
   Genes: PAS_chr3_0410

457. phenylalanine transaminase
   2-Oxoglutarate + L-Phenylalanine => L-Glutamate + Phenylpyruvate  (cytoplasm)
   Genes: PAS_chr4_0147

458. D-phenylalanine oxidase
   H2O + Oxygen + D-Phenylalanine <=> Ammonium + H2O2 + Phenylpyruvate  (cytoplasm)

459. Phenylpyruvate decarboxylase
   H+ + Phenylpyruvate => CO2 + Phenylacetaldehyde  (cytoplasm)
   Genes: PAS_chr3_0188

460. aldehyde dehydrogenase (2-phenylethanol, NAD)
   H+ + NADH + Phenylacetaldehyde => NAD+ + 2-Phenylethanol  (cytoplasm)
   Genes: PAS_chr2-1_0472

461. aldehyde dehydrogenase (2-phenylethanol, NAD)
   H+ + NADH + Phenylacetaldehyde => NAD+ + 2-Phenylethanol  (cytoplasm)
   Genes: PAS_chr3_1028

462. aldehyde dehydrogenase (2-phenylethanol, NADP)
   H+ + NADPH + Phenylacetaldehyde => NADP + 2-Phenylethanol  (cytoplasm)
   Genes: PAS_chr4_0576

463. aldehyde dehydrogenase (phenylacetaldehyde, NAD)
   H2O + NAD+ + Phenylacetaldehyde => 2 H+ + NADH + Phenylacetate  (cytoplasm)
   Genes: PAS_chr2-1_0453

464. unclear reaction
   Phenylacetate => 4-Hydroxyphenylacetate  (cytoplasm) Closed in the default model.

465. 4-hydroxyphenylacetate,NADH:oxygen oxidoreductase
   H+ + Oxygen + NADH + 4-Hydroxyphenylacetate => H2O + NAD+ + Homogentisate  (cytoplasm)

466. Phenylpyruvate decarboxylase
   H+ + Phenylpyruvate => CO2 + Phenylacetaldehyde  (cytoplasm)
   Genes: PAS_chr3_0095

467. Phenylpyruvate decarboxylase
   H+ + Phenylpyruvate => CO2 + Phenylacetaldehyde  (cytoplasm)
   Genes: PAS_chr4_0314

468. saccharopine dehydrogenase (NAD, L-lysine forming)
   H+ + 2-Oxoglutarate + NADH + L-Lysine => H2O + NAD+ + L-Saccharopine  (cytoplasm)
   Genes: PAS_chr1-1_0447

469. saccharopine dehydrogenase (NAD, L-lysine forming)
   H2O + NAD+ + L-Saccharopine => H+ + 2-Oxoglutarate + NADH + L-Lysine  (cytoplasm)
   Genes: PAS_chr1-1_0447

470. Taurine dioxygenase
   2-Oxoglutarate + Oxygen + Taurine => H+ + CO2 + Succinate + Sulfite + Aminoacetaldehyde  (cytoplasm)
   Genes: PAS_chr2-1_0014

471. 3-Mercaptopyruvate:cyanide sulfurtransferase
   H+ + Sulfite + Mercaptopyruvate => Pyruvate + Thiosulfate  (cytoplasm)
   Genes: PAS_chr2-1_0698

472. sulfite reductase (NADPH2)
   5 H+ + 3 NADPH + Sulfite => 3 H2O + 3 NADP + Hydrogen sulfide  (cytoplasm)
   Genes: PAS_chr4_0369

473. O-acetylhomoserine (thiol)-lyase
   Hydrogen sulfide + O-Acetyl-L-homoserine => H+ + L-Homocysteine + Acetate  (cytoplasm)
   Genes: PAS_chr4_0330

474. 5-methyltetrahydropteroyltriglutamate-homocysteine S-methyltransferase
   L-Homocysteine + 5-Methyltetrahydropteroyltri-L-glutamate => L-Methionine + Tetrahydropteroyltri-L-glutamate  (cytoplasm)
   Genes: PAS_chr2-1_0160

475. Methionyl-tRNA synthetase
   ATP + L-Methionine + tRNA(Met) => Diphosphate + AMP + L-Methionyl-tRNA (Met)  (cytoplasm)
   Genes: PAS_chr2-1_0346

476. r_AT250_GQ_6804502_peptide_translation
   986 H2O + 493 ATP + 493 GTP + 5 L-Tyrosyl-tRNA(Tyr) + 20 L-Alanyl-tRNA(Ala) + 10 L-Arginyl-tRNA(Arg) + 13 L-Asparaginyl-tRNA(Asn) + L-Cysteinyl-tRNA(Cys) + 5 L-Glutaminyl-tRNA(Gln) + 21 Glycyl-tRNA(Gly) + L-Histidyl-tRNA(His) + 15 L-Isoleucyl-tRNA(Ile) + 24 L-Leucyl-tRNA(Leu) + 21 L-Lysine-tRNA (Lys) + 2 L-Methionyl-tRNA (Met) + 13 L-Phenylalanyl-tRNA(Phe) + 7 L-Prolyl-tRNA(Pro) + 17 L-Seryl-tRNA(Ser) + 7 L-Threonyl-tRNA(Thr) + L-Tryptophanyl-tRNA(Trp) + 27 L-Valyl-tRNA(Val) + 16 L-Aspartyl-tRNA(Asp) + 20 L-Glutamyl-tRNA(Glu) => 986 H+ + 986 Phosphate + 493 ADP + 493 GDP + 5 tRNA(Tyr) + 20 tRNA(Ala) + 10 tRNA(Arg) + 13 tRNA(Asn) + tRNA(Cys) + 5 tRNA(Gln) + 21 tRNA(Gly) + tRNA(His) + 15 tRNA(Ile) + 24 tRNA(Leu) + 21 tRNA(Lys) + 2 tRNA(Met) + 13 tRNA(Phe) + 7 tRNA(Pro) + 17 tRNA(Ser) + 7 tRNA(Thr) + tRNA(Trp) + 27 tRNA(Val) + 16 tRNA(Asp) + 20 tRNA (Glu) + AT250_GQ_6804502_peptide  (cytoplasm)

477. AT250_GQ_6804502 folding into c
   AT250_GQ_6804502_peptide => AT250_GQ_6804502_folding  (cytoplasm)

478. RPE_no_2_fwd_complex_formation
   AT250_GQ_6804502_folding => RPE_no_2_fwd_complex  (cytoplasm)

479. RPE_no_2_rvs_complex_formation
   AT250_GQ_6804502_folding => RPE_no_2_rvs_complex  (cytoplasm)

480. AT250_GQ_6804502 Misfolding
   AT250_GQ_6804502_folding => AT250_GQ_6804502_misfolding  (cytoplasm)

481. AT250_GQ_6804502 Misfolding
   AT250_GQ_6804502_misfolding => AT250_GQ_6804502_subunit  (cytoplasm)

482. r_AT250_GQ_6804502_subunit_degradation
   318 H2O + 318 ATP + AT250_GQ_6804502_subunit => 318 H+ + 318 Phosphate + 5 L-Glutamine + 20 L-Glutamate + 318 ADP + 2 L-Methionine + 17 L-Serine + 20 L-Alanine + 16 L-Aspartate + 21 Glycine + 13 L-Asparagine + 10 L-Arginine + L-Tryptophan + 13 L-Phenylalanine + 21 L-Lysine + 5 L-Tyrosine + 7 L-Threonine + L-Cysteine + 24 L-Leucine + L-Histidine + 27 L-Valine + 7 L-Proline + 15 L-Isoleucine  (cytoplasm)

483. Alanyl-tRNA synthetase
   ATP + L-Alanine + tRNA(Ala) => Diphosphate + AMP + L-Alanyl-tRNA(Ala)  (cytoplasm)
   Genes: PAS_chr3_0462

484. r_AT250_GQ_6805214_peptide_translation
   1582 H2O + 791 ATP + 791 GTP + 19 L-Tyrosyl-tRNA(Tyr) + 22 L-Alanyl-tRNA(Ala) + 19 L-Arginyl-tRNA(Arg) + 28 L-Asparaginyl-tRNA(Asn) + 5 L-Cysteinyl-tRNA(Cys) + 7 L-Glutaminyl-tRNA(Gln) + 33 Glycyl-tRNA(Gly) + 6 L-Histidyl-tRNA(His) + 30 L-Isoleucyl-tRNA(Ile) + 37 L-Leucyl-tRNA(Leu) + 22 L-Lysine-tRNA (Lys) + 6 L-Methionyl-tRNA (Met) + 12 L-Phenylalanyl-tRNA(Phe) + 17 L-Prolyl-tRNA(Pro) + 25 L-Seryl-tRNA(Ser) + 25 L-Threonyl-tRNA(Thr) + 6 L-Tryptophanyl-tRNA(Trp) + 30 L-Valyl-tRNA(Val) + 22 L-Aspartyl-tRNA(Asp) + 24 L-Glutamyl-tRNA(Glu) => 1582 H+ + 1582 Phosphate + 791 ADP + 791 GDP + 19 tRNA(Tyr) + 22 tRNA(Ala) + 19 tRNA(Arg) + 28 tRNA(Asn) + 5 tRNA(Cys) + 7 tRNA(Gln) + 33 tRNA(Gly) + 6 tRNA(His) + 30 tRNA(Ile) + 37 tRNA(Leu) + 22 tRNA(Lys) + 6 tRNA(Met) + 12 tRNA(Phe) + 17 tRNA(Pro) + 25 tRNA(Ser) + 25 tRNA(Thr) + 6 tRNA(Trp) + 30 tRNA(Val) + 22 tRNA(Asp) + 24 tRNA (Glu) + AT250_GQ_6805214_peptide  (cytoplasm)

485. AT250_GQ_6805214 folding into c
   AT250_GQ_6805214_peptide => AT250_GQ_6805214_folding  (cytoplasm)

486. udpg4e_no_1_fwd_complex_formation
   AT250_GQ_6805214_folding => udpg4e_no_1_fwd_complex  (cytoplasm)

487. udpg4e_no_1_rvs_complex_formation
   AT250_GQ_6805214_folding => udpg4e_no_1_rvs_complex  (cytoplasm)

488. AT250_GQ_6805214 Misfolding
   AT250_GQ_6805214_folding => AT250_GQ_6805214_misfolding  (cytoplasm)

489. AT250_GQ_6805214 Misfolding
   AT250_GQ_6805214_misfolding => AT250_GQ_6805214_subunit  (cytoplasm)

490. r_AT250_GQ_6805214_subunit_degradation
   512 H2O + 512 ATP + AT250_GQ_6805214_subunit => 512 H+ + 512 Phosphate + 7 L-Glutamine + 24 L-Glutamate + 512 ADP + 6 L-Methionine + 25 L-Serine + 22 L-Alanine + 22 L-Aspartate + 33 Glycine + 28 L-Asparagine + 19 L-Arginine + 6 L-Tryptophan + 12 L-Phenylalanine + 22 L-Lysine + 19 L-Tyrosine + 25 L-Threonine + 5 L-Cysteine + 37 L-Leucine + 6 L-Histidine + 30 L-Valine + 17 L-Proline + 30 L-Isoleucine  (cytoplasm)

491. Alanine glyoxylate aminotransferase (irreversible)
   L-Alanine + Glyoxylate => Pyruvate + Glycine  (cytoplasm)
   Genes: PAS_chr4_0416

492. glycine:oxygen oxidoreductase (deaminating);
   H2O + Oxygen + Glycine => Ammonium + H2O2 + Glyoxylate  (cytoplasm)
   Genes: PAS_chr3_1033 Closed in the default model.

493. glycolate oxidase
   H+ + NADPH + Glyoxylate => NADP + Glycolate  (cytoplasm)
   Genes: PAS_chr4_0593

494. glycolate oxidase
   NADP + Glycolate => H+ + NADPH + Glyoxylate  (cytoplasm)
   Genes: PAS_chr4_0593

495. malate synthase
   H2O + Acetyl-CoA + Glyoxylate => H+ + CoA + L-Malate  (cytoplasm)
   Genes: PAS_chr4_0191

496. fumarase
   L-Malate => H2O + Fumarate  (cytoplasm)
   Genes: PAS_chr3_0647

497. adenylsuccinate lyase
   AMP + Fumarate => N6-(1,2-Dicarboxyethyl)-AMP  (cytoplasm)
   Genes: PAS_chr2-2_0329

498. argininosuccinate lyase
   L-Arginine + Fumarate => N(omega)-(L-Arginino)succinate  (cytoplasm)
   Genes: PAS_chr1-1_0389

499. argininosuccinate lyase
   N(omega)-(L-Arginino)succinate => L-Arginine + Fumarate  (cytoplasm)
   Genes: PAS_chr1-1_0389

500. arginase
   H2O + L-Arginine => Urea + Ornithine  (cytoplasm)
   Genes: PAS_chr2-2_0288

501. ornithine carbamoyltransferase, irreversible
   Ornithine + Carbamoyl phosphate => H+ + Phosphate + L-Citrulline  (cytoplasm)
   Genes: PAS_chr3_0623

502. argininosuccinate synthase, reversible
   ATP + L-Aspartate + L-Citrulline => Diphosphate + H+ + AMP + N(omega)-(L-Arginino)succinate  (cytoplasm)
   Genes: PAS_chr3_0216

503. argininosuccinate synthase, reversible
   Diphosphate + H+ + AMP + N(omega)-(L-Arginino)succinate => ATP + L-Aspartate + L-Citrulline  (cytoplasm)
   Genes: PAS_chr3_0216

504. L-aspartate oxidase
   Oxygen + L-Aspartate => H+ + H2O2 + Iminoaspartate  (cytoplasm)
   Genes: PAS_chr3_0406

505. asparagine synthase (glutamine-hydrolysing)
   H2O + L-Glutamine + ATP + L-Aspartate => Diphosphate + H+ + L-Glutamate + AMP + L-Asparagine  (cytoplasm)
   Genes: PAS_chr3_0675

506. L-asparaginase
   H2O + L-Asparagine => Ammonium + L-Aspartate  (cytoplasm)
   Genes: PAS_chr3_0591

507. asparagine synthase (glutamine-hydrolysing)
   H2O + L-Glutamine + ATP + L-Aspartate => Diphosphate + H+ + L-Glutamate + AMP + L-Asparagine  (cytoplasm)
   Genes: PAS_chr3_0199

508. L-asparaginase
   H2O + L-Asparagine => Ammonium + L-Aspartate  (cytoplasm)
   Genes: PAS_chr2-2_0481

509. aspartate carbamoyltransferase
   L-Aspartate + Carbamoyl phosphate => H+ + Phosphate + N-Carbamoyl-L-aspartate  (cytoplasm)
   Genes: PAS_chr2-2_0142

510. dihydroorotase
   H+ + N-Carbamoyl-L-aspartate => H2O + (S)-Dihydroorotate  (cytoplasm)
   Genes: PAS_chr2-2_0142

511. dihydoorotic acid dehydrogenase (irreversible)
   Oxygen + (S)-Dihydroorotate => H2O2 + Orotate  (cytoplasm)
   Genes: PAS_chr2-2_0021

512. dihydroorotase
   H2O + (S)-Dihydroorotate => H+ + N-Carbamoyl-L-aspartate  (cytoplasm)
   Genes: PAS_chr2-2_0142

513. dihydroorotase
   H+ + N-Carbamoyl-L-aspartate => H2O + (S)-Dihydroorotate  (cytoplasm)
   Genes: PAS_chr2-1_0593

514. dihydroorotase
   H2O + (S)-Dihydroorotate => H+ + N-Carbamoyl-L-aspartate  (cytoplasm)
   Genes: PAS_chr2-1_0593

515. aspartate kinase, irreversible
   ATP + L-Aspartate => ADP + 4-Phospho-L-aspartate  (cytoplasm)
   Genes: PAS_chr4_0150

516. aspartate-semialdehyde dehydrogenase, irreversible
   H+ + NADPH + 4-Phospho-L-aspartate => Phosphate + NADP + L-Aspartate 4-semialdehyde  (cytoplasm)
   Genes: PAS_chr3_0471

517. homoserine dehydrogenase (NADH), irreversible
   H+ + NADH + L-Aspartate 4-semialdehyde => NAD+ + L-Homoserine  (cytoplasm)
   Genes: PAS_chr1-4_0049

518. homoserine kinase
   ATP + L-Homoserine => H+ + ADP + O-Phospho-L-homoserine  (cytoplasm)
   Genes: PAS_chr3_0899

519. threonine synthase
   H2O + O-Phospho-L-homoserine => Phosphate + L-Threonine  (cytoplasm)
   Genes: PAS_chr2-1_0269

520. Threonine aldolase
   L-Threonine => Glycine + Acetaldehyde  (cytoplasm)
   Genes: PAS_chr4_0112

521. glycine hydroxymethyltransferase, reversible
   H2O + Glycine + 5,10-Methylenetetrahydrofolate => L-Serine + Tetrahydrofolate  (cytoplasm)
   Genes: PAS_chr4_0415

522. L-serine dehydrogenase
   NADP + L-Serine => H+ + NADPH + 2-Aminomalonate semialdehyde  (cytoplasm)
   Genes: PAS_chr3_0349

523. L-serine dehydrogenase, spontaneous
   H+ + 2-Aminomalonate semialdehyde => CO2 + Aminoacetaldehyde  (cytoplasm)

524. L-serine dehydrogenase
   H+ + NADPH + 2-Aminomalonate semialdehyde => NADP + L-Serine  (cytoplasm)
   Genes: PAS_chr3_0349

525. tryptophan synthase (indole)
   L-Serine + Indole => H2O + L-Tryptophan  (cytoplasm)
   Genes: PAS_chr3_0634

526. L-Tryptophan:oxygen 2,3-oxidoreductase (decyclizing)
   Oxygen + L-Tryptophan => L-Formylkynurenine  (cytoplasm)
   Genes: PAS_chr1-4_0083

527. L-Formylkynurenine hydrolase
   H2O + L-Formylkynurenine => H+ + L-Alanine + Formylanthranilate  (cytoplasm)
   Genes: PAS_chr3_1194

528. N-Formylanthranilate amidohydrolase
   H2O + Formylanthranilate => H+ + Formate + Anthranilate  (cytoplasm)

529. anthranilate phosphoribosyltransferase
   5-Phospho-alpha-D-ribose 1-diphosphate + Anthranilate => Diphosphate + N-(5-Phospho-D-ribosyl)anthranilate  (cytoplasm)
   Genes: PAS_chr4_0294

530. phosphoribosylanthranilate isomerase (irreversible)
   N-(5-Phospho-D-ribosyl)anthranilate => 1-(2-Carboxyphenylamino)-1-deoxy-D-ribulose 5-phosphate  (cytoplasm)
   Genes: PAS_chr1-3_0029

531. indole-3-glycerol-phosphate synthase
   H+ + 1-(2-Carboxyphenylamino)-1-deoxy-D-ribulose 5-phosphate => H2O + CO2 + C'-(3-Indolyl)-glycerol 3-phosphate  (cytoplasm)
   Genes: PAS_chr3_0962

532. tryptophan synthase (indoleglycerol phosphate)
   C'-(3-Indolyl)-glycerol 3-phosphate => Indole + Glyceraldehyde 3-phosphate  (cytoplasm)
   Genes: PAS_chr3_0634

533. pyridoxal 5'-phosphate synthase (glutamine hydrolysing)
   L-Glutamine + Glyceraldehyde 3-phosphate + D-Ribulose 5-phosphate => 3 H2O + H+ + Phosphate + L-Glutamate + Pyridoxal 5'-phosphate  (cytoplasm)
   Genes: PAS_chr1-4_0393

534. Pyrimidine moiety synthesis
   Pyridoxal 5'-phosphate + L-Histidine => 4-Amino-2-methyl-5-phosphomethylpyrimidine  (cytoplasm)

535. phosphomethylpyrimidine kinase
   ATP + 4-Amino-2-methyl-5-phosphomethylpyrimidine => ADP + 2-Methyl-4-amino-5-hydroxymethylpyrimidine diphosphate  (cytoplasm)
   Genes: PAS_chr1-4_0141

536. phosphomethylpyrimidine kinase
   ATP + 4-Amino-2-methyl-5-phosphomethylpyrimidine => ADP + 2-Methyl-4-amino-5-hydroxymethylpyrimidine diphosphate  (cytoplasm)
   Genes: PAS_chr3_0842

537. pyridoxal phosphatase
   H2O + Pyridoxal 5'-phosphate => Phosphate + Pyridoxal  (cytoplasm)
   Genes: PAS_chr1-4_0144

538. pyridoxine dehydrogenase
   H+ + NADPH + Pyridoxal => NADP + Pyridoxine  (cytoplasm)
   Genes: PAS_chr4_0550

539. pyridoxine kinase
   ATP + Pyridoxine => H+ + ADP + Pyridoxine 5'-phosphate  (cytoplasm)
   Genes: PAS_chr1-4_0144

540. pyridoxine 5'-phosphate oxidase
   Oxygen + Pyridoxine 5'-phosphate => Pyridoxal 5'-phosphate + H2O2  (cytoplasm)
   Genes: PAS_chr1-1_0448

541. pyridoxal phosphatase
   H2O + Pyridoxal 5'-phosphate => Phosphate + Pyridoxal  (cytoplasm)
   Genes: PAS_chr2-1_0273

542. pyridoxine dehydrogenase
   H+ + NADPH + Pyridoxal => NADP + Pyridoxine  (cytoplasm)
   Genes: PAS_chr1-1_0448

543. pyridoxine kinase
   ATP + Pyridoxine => H+ + ADP + Pyridoxine 5'-phosphate  (cytoplasm)
   Genes: PAS_chr2-1_0273

544. pyridoxine oxidase
   Oxygen + Pyridoxine => Pyridoxal + H2O2  (cytoplasm)
   Genes: PAS_chr1-1_0448 Closed in the default model.

545. pyridoxal kinase
   ATP + Pyridoxal => H+ + ADP + Pyridoxal 5'-phosphate  (cytoplasm)
   Genes: PAS_chr1-4_0144

546. pyridoxine 5'-phosphate oxidase
   Pyridoxal 5'-phosphate + H2O2 => Oxygen + Pyridoxine 5'-phosphate  (cytoplasm)
   Genes: PAS_chr1-1_0448

547. pyridoxal kinase
   ATP + Pyridoxal => H+ + ADP + Pyridoxal 5'-phosphate  (cytoplasm)
   Genes: PAS_chr2-1_0273

548. pyridoxal oxidase
   2 H2O + Ammonium + 0.5 Oxygen + Pyridoxal => 2 H2O2 + Pyridoxamine  (cytoplasm)
   Genes: PAS_chr1-1_0448

549. pyridoxamine kinase
   ATP + Pyridoxamine => H+ + ADP + Pyridoxamine 5'-phosphate  (cytoplasm)
   Genes: PAS_chr1-4_0144

550. hypothetical enyme
   H2O + Pyridoxamine 5'-phosphate => Phosphate + Pyridoxamine  (cytoplasm)
   Genes: PAS_chr1-4_0144

551. pyridoxamine kinase
   ATP + Pyridoxamine => H+ + ADP + Pyridoxamine 5'-phosphate  (cytoplasm)
   Genes: PAS_chr2-1_0273

552. hypothetical enyme
   H2O + Pyridoxamine 5'-phosphate => Phosphate + Pyridoxamine  (cytoplasm)
   Genes: PAS_chr2-1_0273

553. pyridoxamine 5'-phosphate oxidase
   H2O + Oxygen + Pyridoxamine 5'-phosphate => Ammonium + Pyridoxal 5'-phosphate + H2O2  (cytoplasm)
   Genes: PAS_chr1-1_0448

554. tryptophan synthase (indoleglycerol phosphate)
   Indole + Glyceraldehyde 3-phosphate => C'-(3-Indolyl)-glycerol 3-phosphate  (cytoplasm)
   Genes: PAS_chr3_0634

555. tryptophan synthase (indoleglycerol phosphate)
   C'-(3-Indolyl)-glycerol 3-phosphate => Indole + Glyceraldehyde 3-phosphate  (cytoplasm)
   Genes: PAS_chr2-1_0679

556. tryptophan synthase (indoleglycerol phosphate)
   Indole + Glyceraldehyde 3-phosphate => C'-(3-Indolyl)-glycerol 3-phosphate  (cytoplasm)
   Genes: PAS_chr2-1_0679

557. tryptophan synthase (indoleglycerol phosphate)
   L-Serine + C'-(3-Indolyl)-glycerol 3-phosphate => H2O + L-Tryptophan + Glyceraldehyde 3-phosphate  (cytoplasm)
   Genes: PAS_chr3_0634

558. glyceraldehyde-3-phosphate dehydrogenase
   Phosphate + NAD+ + Glyceraldehyde 3-phosphate => H+ + NADH + 3-Phospho-D-glyceroyl phosphate  (cytoplasm)
   Genes: PAS_chr2-1_0437

559. Diphosphoglyceromutase
   3-Phospho-D-glyceroyl phosphate => H+ + 2,3-Disphospho-D-glycerate  (cytoplasm)
   Genes: PAS_chr3_0826

560. Diphosphoglyceromutase
   H+ + 2,3-Disphospho-D-glycerate => 3-Phospho-D-glyceroyl phosphate  (cytoplasm)
   Genes: PAS_chr3_0826

561. glyceraldehyde-3-phosphate dehydrogenase
   H+ + NADH + 3-Phospho-D-glyceroyl phosphate => Phosphate + NAD+ + Glyceraldehyde 3-phosphate  (cytoplasm)
   Genes: PAS_chr2-1_0437

562. transaldolase
   Glyceraldehyde 3-phosphate + Sedoheptulose 7-phosphate => D-Fructose 6-phosphate + D-Erythrose 4-phosphate  (cytoplasm)
   Genes: PAS_chr2-2_0337

563. erythrose-4-phosphate dehydrogenase
   H2O + 2 NAD+ + D-Erythrose 4-phosphate <=> 3 H+ + 2 NADH + 2-Oxo-3-hydroxy-4-phosphobutanoate  (cytoplasm)

564. 3-deoxy-D-arabino-heptulosonate 7-phosphate synthetase
   H2O + Phosphoenolpyruvate + D-Erythrose 4-phosphate => Phosphate + 2-Dehydro-3-deoxy-D-arabino-heptonate 7-phosphate  (cytoplasm)
   Genes: PAS_chr3_0936

565. 3-deoxy-D-arabino-heptulosonate 7-phosphate synthetase
   H2O + Phosphoenolpyruvate + D-Erythrose 4-phosphate => Phosphate + 2-Dehydro-3-deoxy-D-arabino-heptonate 7-phosphate  (cytoplasm)
   Genes: PAS_chr2-1_0473

566. transaldolase
   D-Fructose 6-phosphate + D-Erythrose 4-phosphate => Glyceraldehyde 3-phosphate + Sedoheptulose 7-phosphate  (cytoplasm)
   Genes: PAS_chr2-2_0337

567. transaldolase
   Glyceraldehyde 3-phosphate + Sedoheptulose 7-phosphate => D-Fructose 6-phosphate + D-Erythrose 4-phosphate  (cytoplasm)
   Genes: PAS_chr2-2_0338

568. transaldolase
   D-Fructose 6-phosphate + D-Erythrose 4-phosphate => Glyceraldehyde 3-phosphate + Sedoheptulose 7-phosphate  (cytoplasm)
   Genes: PAS_chr2-2_0338

569. transketolase
   Glyceraldehyde 3-phosphate + Sedoheptulose 7-phosphate => alpha-D-Ribose 5-phosphate + D-Xylulose 5-phosphate  (cytoplasm)
   Genes: PAS_chr1-4_0150

570. phosphopentomutase
   alpha-D-Ribose 5-phosphate => alpha-D-Ribose 1-phosphate  (cytoplasm)
   Genes: PAS_chr1-4_0264

571. purine-nucleoside phosphorylase (Guanosine)
   alpha-D-Ribose 1-phosphate + Guanine => Phosphate + Guanosine  (cytoplasm)
   Genes: PAS_chr1-1_0132

572. purine-nucleoside phosphorylase (Guanosine)
   Phosphate + Guanosine => alpha-D-Ribose 1-phosphate + Guanine  (cytoplasm)
   Genes: PAS_chr1-1_0132

573. guanine deaminase
   H2O + H+ + Guanine => Ammonium + Xanthine  (cytoplasm)
   Genes: PAS_chr1-4_0524

574. xanthine dehydrogenase
   H2O + NAD+ + Xanthine => H+ + NADH + Urate  (cytoplasm)
   Genes: PAS_chr2-2_0112

575. Urate:oxygen oxidoreductase
   H2O + Oxygen + Urate => H2O2 + 5-Hydroxyisourate  (cytoplasm)
   Genes: PAS_chr2-2_0279

576. 5-hydroxyisourate amidohydrolase
   H2O + 5-Hydroxyisourate => 5-Hydroxy-2-oxo-4-ureido-2,5-dihydro-1H-imidazole-5-carboxylate  (cytoplasm)
   Genes: PAS_chr1-4_0329

577. Spontaneous
   H+ + 5-Hydroxy-2-oxo-4-ureido-2,5-dihydro-1H-imidazole-5-carboxylate <=> CO2 + (R)(-)-Allantoin  (cytoplasm)

578. S)(+)-Allantoin racemase
   Allantoin <=> (R)(-)-Allantoin  (cytoplasm)

579. guanine phosphoribosyltransferase
   5-Phospho-alpha-D-ribose 1-diphosphate + Guanine => Diphosphate + GMP  (cytoplasm)
   Genes: PAS_chr3_0887

580. purine-nucleoside phosphorylase (Inosine)
   alpha-D-Ribose 1-phosphate + Hypoxanthine => Phosphate + Inosine  (cytoplasm)
   Genes: PAS_chr1-1_0132

581. purine-nucleoside phosphorylase (Inosine)
   Phosphate + Inosine => alpha-D-Ribose 1-phosphate + Hypoxanthine  (cytoplasm)
   Genes: PAS_chr1-1_0132

582. Hypoxanthine:oxygen oxidoreductase
   H2O + Oxygen + Hypoxanthine => H2O2 + Xanthine  (cytoplasm)
   Genes: PAS_chr2-2_0112

583. hypoxanthine phosphoribosyltransferase (Hypoxanthine)
   5-Phospho-alpha-D-ribose 1-diphosphate + Hypoxanthine => Diphosphate + IMP  (cytoplasm)
   Genes: PAS_chr2-1_0681

584. IMP cyclohydrolase
   H2O + IMP => 5-Formamido-1-(5-phospho-D-ribosyl)imidazole-4-carboxamide  (cytoplasm)
   Genes: PAS_chr2-1_0660

585. hypoxanthine phosphoribosyltransferase (Hypoxanthine)
   5-Phospho-alpha-D-ribose 1-diphosphate + Hypoxanthine => Diphosphate + IMP  (cytoplasm)
   Genes: PAS_chr3_0887

586. phosphoribosylpyrophosphate synthetase
   ATP + alpha-D-Ribose 5-phosphate => H+ + AMP + 5-Phospho-alpha-D-ribose 1-diphosphate  (cytoplasm)
   Genes: PAS_chr2-2_0174

587. ATP phosphoribosyltransferase
   ATP + 5-Phospho-alpha-D-ribose 1-diphosphate => Diphosphate + 1-(5-Phosphoribosyl)-ATP  (cytoplasm)
   Genes: PAS_chr1-4_0234

588. phosphoribosyl-ATP pyrophosphatase
   H2O + 1-(5-Phosphoribosyl)-ATP => Diphosphate + H+ + 1-(5-Phosphoribosyl)-AMP  (cytoplasm)
   Genes: PAS_chr1-4_0160

589. phosphoribosyl-AMP cyclohydrolase
   H2O + 1-(5-Phosphoribosyl)-AMP => 1-(5-Phosphoribosyl)-5-[(5-phosphoribosylamino)methylideneamino]imidazole-4-carboxamide  (cytoplasm)
   Genes: PAS_chr1-4_0160

590. 1-(5-phosphoribosyl)-5-[(5-phosphoribosylamino)methylideneamino)imidazole-4-carboxamide isomerase (irreversible)
   1-(5-Phosphoribosyl)-5-[(5-phosphoribosylamino)methylideneamino]imidazole-4-carboxamide => 5-[(5-phospho-1-deoxyribulos-1-ylamino)methylideneamino]-1-(5-phosphoribosyl)imidazole-4-carboxamide  (cytoplasm)
   Genes: PAS_chr4_0343

591. Imidazole-glycerol-3-phosphate synthase
   L-Glutamine + 5-[(5-phospho-1-deoxyribulos-1-ylamino)methylideneamino]-1-(5-phosphoribosyl)imidazole-4-carboxamide => H+ + L-Glutamate + D-erythro-1-(Imidazol-4-yl)glycerol 3-phosphate + 5-Amino-1-(5-Phospho-D-ribosyl)imidazole-4-carboxamide  (cytoplasm)
   Genes: PAS_chr4_0703

592. imidazoleglycerol-phosphate dehydratase
   D-erythro-1-(Imidazol-4-yl)glycerol 3-phosphate => H2O + 3-(Imidazol-4-yl)-2-oxopropyl phosphate  (cytoplasm)
   Genes: PAS_chr3_0788

593. glutamine phosphoribosyldiphosphate amidotransferase
   H2O + L-Glutamine + 5-Phospho-alpha-D-ribose 1-diphosphate => Diphosphate + L-Glutamate + 5-Phospho-beta-D-ribosylamine  (cytoplasm)
   Genes: PAS_chr1-1_0430

594. phosphoribosylglycinamide synthase
   ATP + Glycine + 5-Phospho-beta-D-ribosylamine => H+ + Phosphate + ADP + N1-(5-Phospho-D-ribosyl)glycinamide  (cytoplasm)
   Genes: PAS_chr3_0770

595. phosphoribosylglycinamide synthase
   H+ + Phosphate + ADP + N1-(5-Phospho-D-ribosyl)glycinamide => ATP + Glycine + 5-Phospho-beta-D-ribosylamine  (cytoplasm)
   Genes: PAS_chr3_0770

596. Glycyl-tRNA synthetase
   ATP + Glycine + tRNA(Gly) => Diphosphate + AMP + Glycyl-tRNA(Gly)  (cytoplasm)
   Genes: PAS_chr3_0376

597. r_PAS_FragB_0008_peptide_translation
   2246 H2O + 1123 ATP + 1123 GTP + 20 L-Tyrosyl-tRNA(Tyr) + 42 L-Alanyl-tRNA(Ala) + 22 L-Arginyl-tRNA(Arg) + 25 L-Asparaginyl-tRNA(Asn) + 8 L-Cysteinyl-tRNA(Cys) + 17 L-Glutaminyl-tRNA(Gln) + 17 Glycyl-tRNA(Gly) + 19 L-Histidyl-tRNA(His) + 32 L-Isoleucyl-tRNA(Ile) + 67 L-Leucyl-tRNA(Leu) + 31 L-Lysine-tRNA (Lys) + 11 L-Methionyl-tRNA (Met) + 35 L-Phenylalanyl-tRNA(Phe) + 29 L-Prolyl-tRNA(Pro) + 53 L-Seryl-tRNA(Ser) + 33 L-Threonyl-tRNA(Thr) + 8 L-Tryptophanyl-tRNA(Trp) + 28 L-Valyl-tRNA(Val) + 36 L-Aspartyl-tRNA(Asp) + 28 L-Glutamyl-tRNA(Glu) => 2246 H+ + 2246 Phosphate + 1123 ADP + 1123 GDP + 20 tRNA(Tyr) + 42 tRNA(Ala) + 22 tRNA(Arg) + 25 tRNA(Asn) + 8 tRNA(Cys) + 17 tRNA(Gln) + 17 tRNA(Gly) + 19 tRNA(His) + 32 tRNA(Ile) + 67 tRNA(Leu) + 31 tRNA(Lys) + 11 tRNA(Met) + 35 tRNA(Phe) + 29 tRNA(Pro) + 53 tRNA(Ser) + 33 tRNA(Thr) + 8 tRNA(Trp) + 28 tRNA(Val) + 36 tRNA(Asp) + 28 tRNA (Glu) + PAS_FragB_0008_peptide  (cytoplasm)

598. PAS_FragB_0008 folding into c
   PAS_FragB_0008_peptide => PAS_FragB_0008_folding  (cytoplasm)

599. PDE2_no_1_fwd_complex_formation
   PAS_FragB_0008_folding => PDE2_no_1_fwd_complex  (cytoplasm)

600. PDE3_no_1_fwd_complex_formation
   PAS_FragB_0008_folding => PDE3_no_1_fwd_complex  (cytoplasm)

601. PDE5_no_1_fwd_complex_formation
   PAS_FragB_0008_folding => PDE5_no_1_fwd_complex  (cytoplasm)

602. PDE1_no_1_fwd_complex_formation
   PAS_FragB_0008_folding => PDE1_no_1_fwd_complex  (cytoplasm)

603. PDE4_no_1_fwd_complex_formation
   PAS_FragB_0008_folding => PDE4_no_1_fwd_complex  (cytoplasm)

604. PAS_FragB_0008 Misfolding
   PAS_FragB_0008_folding => PAS_FragB_0008_misfolding  (cytoplasm)

605. PAS_FragB_0008 Misfolding
   PAS_FragB_0008_misfolding => PAS_FragB_0008_subunit  (cytoplasm)

606. r_PAS_FragB_0008_subunit_degradation
   728 H2O + 728 ATP + PAS_FragB_0008_subunit => 728 H+ + 728 Phosphate + 17 L-Glutamine + 28 L-Glutamate + 728 ADP + 11 L-Methionine + 53 L-Serine + 42 L-Alanine + 36 L-Aspartate + 17 Glycine + 25 L-Asparagine + 22 L-Arginine + 8 L-Tryptophan + 35 L-Phenylalanine + 31 L-Lysine + 20 L-Tyrosine + 33 L-Threonine + 8 L-Cysteine + 67 L-Leucine + 19 L-Histidine + 28 L-Valine + 29 L-Proline + 32 L-Isoleucine  (cytoplasm)

607. arginase
   H2O + L-Arginine => Urea + Ornithine  (cytoplasm)
   Genes: PAS_chr4_0684

608. Ornithine Decarboxylase
   H+ + Ornithine => CO2 + Putrescine  (cytoplasm)
   Genes: PAS_chr3_0417

609. spermidine synthase
   S-Adenosylmethioninamine + Putrescine => H+ + 5-Methylthioadenosine + Spermidine  (cytoplasm)
   Genes: PAS_chr2-1_0885

610. spermine synthase
   S-Adenosylmethioninamine + Spermidine => H+ + 5-Methylthioadenosine + Spermine  (cytoplasm)
   Genes: PAS_chr2-1_0885

611. poylamine oxidase
   H2O + Oxygen + Spermine => H2O2 + 3-Aminopropanal + Spermidine  (cytoplasm)
   Genes: PAS_chr3_0922

612. aldehyde dehydrogenase (3-aminopropanal, NAD)
   H2O + NAD+ + 3-Aminopropanal => 2 H+ + NADH + beta-Alanine  (cytoplasm)
   Genes: PAS_chr2-1_0453

613. pantothenate synthase
   ATP + beta-Alanine + (R)-Pantoate => Diphosphate + H+ + AMP + (R)-Pantothenate  (cytoplasm)
   Genes: PAS_chr1-4_0198

614. pantothenate kinase
   ATP + (R)-Pantothenate => H+ + ADP + D-4'-Phosphopantothenate  (cytoplasm)
   Genes: PAS_chr1-1_0324

615. phosphopantothenate-cysteine ligase
   ATP + L-Cysteine + D-4'-Phosphopantothenate => Diphosphate + H+ + AMP + N-((R)-4-Phosphopantothenoyl)-L-cysteine  (cytoplasm)
   Genes: PAS_chr2-2_0204

616. spermine synthase
   S-Adenosylmethioninamine + Spermidine => H+ + 5-Methylthioadenosine + Spermine  (cytoplasm)
   Genes: PAS_chr4_0648

617. spermidine synthase
   S-Adenosylmethioninamine + Putrescine => H+ + 5-Methylthioadenosine + Spermidine  (cytoplasm)
   Genes: PAS_chr4_0648

618. Allantoate amidinohydrolase, reversible
   (-)-Ureidoglycolate + Urea => H2O + Allantoate  (cytoplasm)
   Genes: PAS_chr2-1_0749

619. Allantoate amidinohydrolase, reversible
   H2O + Allantoate => (-)-Ureidoglycolate + Urea  (cytoplasm)
   Genes: PAS_chr2-1_0749

620. Ureidoglycolate hydrolase
   H2O + 2 H+ + (-)-Ureidoglycolate => CO2 + 2 Ammonium + Glyoxylate  (cytoplasm)
   Genes: PAS_chr2-1_0292

621. malate synthase
   H2O + Acetyl-CoA + Glyoxylate => H+ + CoA + L-Malate  (cytoplasm)
   Genes: PAS_chr1-4_0459

622. malate dehydrogenase
   NAD+ + L-Malate => H+ + NADH + Oxaloacetate  (cytoplasm)
   Genes: PAS_chr4_0815

623. Ureidoglycolate hydrolase
   CO2 + 2 Ammonium + Glyoxylate => H2O + 2 H+ + (-)-Ureidoglycolate  (cytoplasm)
   Genes: PAS_chr2-1_0292

624. urea carboxylase
   ATP + Bicarbonate + Urea => H+ + Phosphate + Allophanate + ADP  (cytoplasm)
   Genes: PAS_chr4_0173

625. allophanate hydrolase
   H2O + 3 H+ + Allophanate => 2 CO2 + 2 Ammonium  (cytoplasm)
   Genes: PAS_chr4_0173

626. urea carboxylase
   H+ + Phosphate + Allophanate + ADP => ATP + Bicarbonate + Urea  (cytoplasm)
   Genes: PAS_chr4_0173

627. carbamoyl-phosphate synthase (glutamine-hydrolysing)
   H2O + L-Glutamine + 2 ATP + Bicarbonate => 2 H+ + Phosphate + L-Glutamate + 2 ADP + Carbamoyl phosphate  (cytoplasm)
   Genes: PAS_chr4_0138 and PAS_chr3_0799

628. carbamoyl-phosphate synthase (glutamine-hydrolysing)
   H2O + L-Glutamine + 2 ATP + Bicarbonate => 2 H+ + Phosphate + L-Glutamate + 2 ADP + Carbamoyl phosphate  (cytoplasm)
   Genes: PAS_chr2-2_0142

629. allantoinase, reversible reaction
   H+ + Allantoate => H2O + Allantoin  (cytoplasm)
   Genes: PAS_chr1-3_0023

630. allantoinase, reversible reaction
   H2O + Allantoin => H+ + Allantoate  (cytoplasm)
   Genes: PAS_chr1-3_0023

631. Arginyl-tRNA synthetase
   ATP + L-Arginine + tRNA(Arg) => Diphosphate + AMP + L-Arginyl-tRNA(Arg)  (cytoplasm)
   Genes: PAS_chr3_0166

632. L-Arginyl-tRNA:protein arginyltransferase
   L-Arginyl-tRNA(Arg) + Protein => tRNA(Arg) + L-Arginyl-protein  (cytoplasm)
   Genes: PAS_chr4_0401

633. r_PAS_FragB_0009_peptide_translation
   706 H2O + 353 ATP + 353 GTP + 4 L-Tyrosyl-tRNA(Tyr) + 20 L-Alanyl-tRNA(Ala) + 7 L-Arginyl-tRNA(Arg) + 6 L-Asparaginyl-tRNA(Asn) + 4 L-Glutaminyl-tRNA(Gln) + 10 Glycyl-tRNA(Gly) + 2 L-Histidyl-tRNA(His) + 9 L-Isoleucyl-tRNA(Ile) + 16 L-Leucyl-tRNA(Leu) + 6 L-Lysine-tRNA (Lys) + 3 L-Methionyl-tRNA (Met) + 7 L-Phenylalanyl-tRNA(Phe) + 11 L-Prolyl-tRNA(Pro) + 16 L-Seryl-tRNA(Ser) + 9 L-Threonyl-tRNA(Thr) + 2 L-Tryptophanyl-tRNA(Trp) + 17 L-Valyl-tRNA(Val) + 14 L-Aspartyl-tRNA(Asp) + 13 L-Glutamyl-tRNA(Glu) => 706 H+ + 706 Phosphate + 353 ADP + 353 GDP + 4 tRNA(Tyr) + 20 tRNA(Ala) + 7 tRNA(Arg) + 6 tRNA(Asn) + 4 tRNA(Gln) + 10 tRNA(Gly) + 2 tRNA(His) + 9 tRNA(Ile) + 16 tRNA(Leu) + 6 tRNA(Lys) + 3 tRNA(Met) + 7 tRNA(Phe) + 11 tRNA(Pro) + 16 tRNA(Ser) + 9 tRNA(Thr) + 2 tRNA(Trp) + 17 tRNA(Val) + 14 tRNA(Asp) + 13 tRNA (Glu) + PAS_FragB_0009_peptide  (cytoplasm)

634. Asparaginyl-tRNA synthetase
   ATP + L-Asparagine + tRNA(Asn) => Diphosphate + AMP + L-Asparaginyl-tRNA(Asn)  (cytoplasm)
   Genes: PAS_chr1-1_0390

635. r_PAS_FragB_0019_peptide_translation
   1634 H2O + 817 ATP + 817 GTP + 15 L-Tyrosyl-tRNA(Tyr) + 29 L-Alanyl-tRNA(Ala) + 25 L-Arginyl-tRNA(Arg) + 11 L-Asparaginyl-tRNA(Asn) + 6 L-Cysteinyl-tRNA(Cys) + 13 L-Glutaminyl-tRNA(Gln) + 24 Glycyl-tRNA(Gly) + 8 L-Histidyl-tRNA(His) + 23 L-Isoleucyl-tRNA(Ile) + 40 L-Leucyl-tRNA(Leu) + 37 L-Lysine-tRNA (Lys) + 10 L-Methionyl-tRNA (Met) + 16 L-Phenylalanyl-tRNA(Phe) + 18 L-Prolyl-tRNA(Pro) + 19 L-Seryl-tRNA(Ser) + 19 L-Threonyl-tRNA(Thr) + 6 L-Tryptophanyl-tRNA(Trp) + 26 L-Valyl-tRNA(Val) + 29 L-Aspartyl-tRNA(Asp) + 34 L-Glutamyl-tRNA(Glu) => 1634 H+ + 1634 Phosphate + 817 ADP + 817 GDP + 15 tRNA(Tyr) + 29 tRNA(Ala) + 25 tRNA(Arg) + 11 tRNA(Asn) + 6 tRNA(Cys) + 13 tRNA(Gln) + 24 tRNA(Gly) + 8 tRNA(His) + 23 tRNA(Ile) + 40 tRNA(Leu) + 37 tRNA(Lys) + 10 tRNA(Met) + 16 tRNA(Phe) + 18 tRNA(Pro) + 19 tRNA(Ser) + 19 tRNA(Thr) + 6 tRNA(Trp) + 26 tRNA(Val) + 29 tRNA(Asp) + 34 tRNA (Glu) + PAS_FragB_0019_peptide  (cytoplasm)

636. Aspartyl-tRNA synthetase
   ATP + L-Aspartate + tRNA(Asp) => Diphosphate + AMP + L-Aspartyl-tRNA(Asp)  (cytoplasm)
   Genes: PAS_chr1-4_0095

637. r_PAS_FragB_0040_peptide_translation
   2206 H2O + 1103 ATP + 1103 GTP + 21 L-Tyrosyl-tRNA(Tyr) + 39 L-Alanyl-tRNA(Ala) + 31 L-Arginyl-tRNA(Arg) + 25 L-Asparaginyl-tRNA(Asn) + 8 L-Cysteinyl-tRNA(Cys) + 19 L-Glutaminyl-tRNA(Gln) + 31 Glycyl-tRNA(Gly) + 13 L-Histidyl-tRNA(His) + 38 L-Isoleucyl-tRNA(Ile) + 66 L-Leucyl-tRNA(Leu) + 26 L-Lysine-tRNA (Lys) + 9 L-Methionyl-tRNA (Met) + 26 L-Phenylalanyl-tRNA(Phe) + 23 L-Prolyl-tRNA(Pro) + 46 L-Seryl-tRNA(Ser) + 22 L-Threonyl-tRNA(Thr) + 2 L-Tryptophanyl-tRNA(Trp) + 35 L-Valyl-tRNA(Val) + 30 L-Aspartyl-tRNA(Asp) + 41 L-Glutamyl-tRNA(Glu) => 2206 H+ + 2206 Phosphate + 1103 ADP + 1103 GDP + 21 tRNA(Tyr) + 39 tRNA(Ala) + 31 tRNA(Arg) + 25 tRNA(Asn) + 8 tRNA(Cys) + 19 tRNA(Gln) + 31 tRNA(Gly) + 13 tRNA(His) + 38 tRNA(Ile) + 66 tRNA(Leu) + 26 tRNA(Lys) + 9 tRNA(Met) + 26 tRNA(Phe) + 23 tRNA(Pro) + 46 tRNA(Ser) + 22 tRNA(Thr) + 2 tRNA(Trp) + 35 tRNA(Val) + 30 tRNA(Asp) + 41 tRNA (Glu) + PAS_FragB_0040_peptide  (cytoplasm)

638. PAS_FragB_0040_Post_translation_PSTA_sec_RAC_complex
   PAS_FragB_0040_peptide => PAS_FragB_0040_translocate_1  (cytoplasm)

639. PAS_FragB_0040_Post_translation_PSTA_sec_Ssa1_Ydj1_Snl1_complex
   H2O + ATP + PAS_FragB_0040_translocate_1 => H+ + Phosphate + ADP + PAS_FragB_0040_translocate_2  (cytoplasm)

640. PAS_FragB_0040_Post_translation_PSTA_sec_SEC61SEC63C_complex
   PAS_FragB_0040_translocate_2 => PAS_FragB_0040_translocate_3  (cytoplasm)

641. Cysteinyl-tRNA synthetase
   ATP + L-Cysteine + tRNA(Cys) => Diphosphate + AMP + L-Cysteinyl-tRNA(Cys)  (cytoplasm)
   Genes: PAS_chr1-4_0514

642. r_PAS_FragB_0042_peptide_translation
   646 H2O + 323 ATP + 323 GTP + 3 L-Tyrosyl-tRNA(Tyr) + 9 L-Alanyl-tRNA(Ala) + 8 L-Arginyl-tRNA(Arg) + 7 L-Asparaginyl-tRNA(Asn) + 5 L-Cysteinyl-tRNA(Cys) + 4 L-Glutaminyl-tRNA(Gln) + 12 Glycyl-tRNA(Gly) + 6 L-Histidyl-tRNA(His) + 9 L-Isoleucyl-tRNA(Ile) + 16 L-Leucyl-tRNA(Leu) + 9 L-Lysine-tRNA (Lys) + 7 L-Methionyl-tRNA (Met) + 9 L-Phenylalanyl-tRNA(Phe) + 10 L-Prolyl-tRNA(Pro) + 7 L-Seryl-tRNA(Ser) + 9 L-Threonyl-tRNA(Thr) + 7 L-Valyl-tRNA(Val) + 14 L-Aspartyl-tRNA(Asp) + 10 L-Glutamyl-tRNA(Glu) => 646 H+ + 646 Phosphate + 323 ADP + 323 GDP + 3 tRNA(Tyr) + 9 tRNA(Ala) + 8 tRNA(Arg) + 7 tRNA(Asn) + 5 tRNA(Cys) + 4 tRNA(Gln) + 12 tRNA(Gly) + 6 tRNA(His) + 9 tRNA(Ile) + 16 tRNA(Leu) + 9 tRNA(Lys) + 7 tRNA(Met) + 9 tRNA(Phe) + 10 tRNA(Pro) + 7 tRNA(Ser) + 9 tRNA(Thr) + 7 tRNA(Val) + 14 tRNA(Asp) + 10 tRNA (Glu) + PAS_FragB_0042_peptide  (cytoplasm)

643. Glutaminyl-tRNA synthetase
   L-Glutamine + ATP + tRNA(Gln) => Diphosphate + AMP + L-Glutaminyl-tRNA(Gln)  (cytoplasm)
   Genes: PAS_chr3_0285

644. r_PAS_FragB_0053_peptide_translation
   4070 H2O + 2035 ATP + 2035 GTP + 34 L-Tyrosyl-tRNA(Tyr) + 81 L-Alanyl-tRNA(Ala) + 40 L-Arginyl-tRNA(Arg) + 46 L-Asparaginyl-tRNA(Asn) + 10 L-Cysteinyl-tRNA(Cys) + 31 L-Glutaminyl-tRNA(Gln) + 65 Glycyl-tRNA(Gly) + 28 L-Histidyl-tRNA(His) + 68 L-Isoleucyl-tRNA(Ile) + 103 L-Leucyl-tRNA(Leu) + 60 L-Lysine-tRNA (Lys) + 23 L-Methionyl-tRNA (Met) + 40 L-Phenylalanyl-tRNA(Phe) + 52 L-Prolyl-tRNA(Pro) + 87 L-Seryl-tRNA(Ser) + 69 L-Threonyl-tRNA(Thr) + 6 L-Tryptophanyl-tRNA(Trp) + 62 L-Valyl-tRNA(Val) + 51 L-Aspartyl-tRNA(Asp) + 61 L-Glutamyl-tRNA(Glu) => 4070 H+ + 4070 Phosphate + 2035 ADP + 2035 GDP + 34 tRNA(Tyr) + 81 tRNA(Ala) + 40 tRNA(Arg) + 46 tRNA(Asn) + 10 tRNA(Cys) + 31 tRNA(Gln) + 65 tRNA(Gly) + 28 tRNA(His) + 68 tRNA(Ile) + 103 tRNA(Leu) + 60 tRNA(Lys) + 23 tRNA(Met) + 40 tRNA(Phe) + 52 tRNA(Pro) + 87 tRNA(Ser) + 69 tRNA(Thr) + 6 tRNA(Trp) + 62 tRNA(Val) + 51 tRNA(Asp) + 61 tRNA (Glu) + PAS_FragB_0053_peptide  (cytoplasm)

645. Histidyl-tRNA synthetase
   ATP + L-Histidine + tRNA(His) => Diphosphate + AMP + L-Histidyl-tRNA(His)  (cytoplasm)
   Genes: PAS_chr1-3_0244

646. r_PAS_FragB_0061_peptide_translation
   2234 H2O + 1117 ATP + 1117 GTP + 23 L-Tyrosyl-tRNA(Tyr) + 39 L-Alanyl-tRNA(Ala) + 19 L-Arginyl-tRNA(Arg) + 26 L-Asparaginyl-tRNA(Asn) + 10 L-Cysteinyl-tRNA(Cys) + 16 L-Glutaminyl-tRNA(Gln) + 39 Glycyl-tRNA(Gly) + 12 L-Histidyl-tRNA(His) + 37 L-Isoleucyl-tRNA(Ile) + 41 L-Leucyl-tRNA(Leu) + 40 L-Lysine-tRNA (Lys) + 16 L-Methionyl-tRNA (Met) + 21 L-Phenylalanyl-tRNA(Phe) + 30 L-Prolyl-tRNA(Pro) + 38 L-Seryl-tRNA(Ser) + 43 L-Threonyl-tRNA(Thr) + 9 L-Tryptophanyl-tRNA(Trp) + 33 L-Valyl-tRNA(Val) + 29 L-Aspartyl-tRNA(Asp) + 37 L-Glutamyl-tRNA(Glu) => 2234 H+ + 2234 Phosphate + 1117 ADP + 1117 GDP + 23 tRNA(Tyr) + 39 tRNA(Ala) + 19 tRNA(Arg) + 26 tRNA(Asn) + 10 tRNA(Cys) + 16 tRNA(Gln) + 39 tRNA(Gly) + 12 tRNA(His) + 37 tRNA(Ile) + 41 tRNA(Leu) + 40 tRNA(Lys) + 16 tRNA(Met) + 21 tRNA(Phe) + 30 tRNA(Pro) + 38 tRNA(Ser) + 43 tRNA(Thr) + 9 tRNA(Trp) + 33 tRNA(Val) + 29 tRNA(Asp) + 37 tRNA (Glu) + PAS_FragB_0061_peptide  (cytoplasm)

647. PAS_FragB_0061 folding into c
   PAS_FragB_0061_peptide => PAS_FragB_0061_folding  (cytoplasm)

648. PPCK_no_1_fwd_complex_formation
   PAS_FragB_0061_folding => PPCK_no_1_fwd_complex  (cytoplasm)

649. PAS_FragB_0061 Misfolding
   PAS_FragB_0061_folding => PAS_FragB_0061_misfolding  (cytoplasm)

650. PAS_FragB_0061 Misfolding
   PAS_FragB_0061_misfolding => PAS_FragB_0061_subunit  (cytoplasm)

651. r_PAS_FragB_0061_subunit_degradation
   724 H2O + 724 ATP + PAS_FragB_0061_subunit => 724 H+ + 724 Phosphate + 16 L-Glutamine + 37 L-Glutamate + 724 ADP + 16 L-Methionine + 38 L-Serine + 39 L-Alanine + 29 L-Aspartate + 39 Glycine + 26 L-Asparagine + 19 L-Arginine + 9 L-Tryptophan + 21 L-Phenylalanine + 40 L-Lysine + 23 L-Tyrosine + 43 L-Threonine + 10 L-Cysteine + 41 L-Leucine + 12 L-Histidine + 33 L-Valine + 30 L-Proline + 37 L-Isoleucine  (cytoplasm)

652. cysteine oxidase
   Oxygen + L-Cysteine => H+ + 3-Sulfino-L-alanine  (cytoplasm)
   Genes: PAS_chr2-2_0322

653. 3-Sulfino-L-alanine carboxy-lyase
   H+ + 3-Sulfino-L-alanine => CO2 + Hypotaurine  (cytoplasm)
   Genes: PAS_chr3_0965

654. hypotaurine:NAD+ oxidoreductase
   H2O + NAD+ + Hypotaurine => H+ + NADH + Taurine  (cytoplasm)

655. Taurine dioxygenase
   2-Oxoglutarate + Oxygen + Taurine => H+ + CO2 + Succinate + Sulfite + Aminoacetaldehyde  (cytoplasm)
   Genes: PAS_chr2-1_0198

656. sulfite reductase (NADPH2)
   5 H+ + 3 NADPH + Sulfite => 3 H2O + 3 NADP + Hydrogen sulfide  (cytoplasm)
   Genes: PAS_chr3_1084

657. L-serine hydro-lyase (adding hydrogen sulfide, L-cysteine-forming)
   L-Serine + Hydrogen sulfide => H2O + L-Cysteine  (cytoplasm)
   Genes: PAS_chr2-2_0137

658. Cystathionine gamma-synthase
   L-Cysteine + O-Acetyl-L-homoserine => H+ + Acetate + L-Cystathionine  (cytoplasm)
   Genes: PAS_chr2-1_0752

659. cystathionine g-lyase
   H2O + L-Cystathionine => Ammonium + L-Cysteine + 2-Oxobutanoate  (cytoplasm)
   Genes: PAS_chr1-4_0489

660. cystathionine b-lyase
   H2O + L-Cystathionine => Ammonium + L-Homocysteine + Pyruvate  (cytoplasm)
   Genes: PAS_chr2-1_0358